One subsystem of Generated from BioCyc Pathway/Genome Database (SystemsBioinformatics/pub-data), a genome-scale metabolic model of Pseudomonas putida KT2440: 6 reactions.

1. nicotine dehydrogenase, EC 1.3.99.-
   (S)-nicotine + an oxidized electron acceptor => N-methylmyosmine + a reduced electron acceptor  (CCO-CYTOSOL)
   Note: BIOCYC: RXN-13076

2. RXN-13077
   N-methylmyosmine + H2O => pseudooxynicotine  (CCO-CYTOSOL)
   Note: BIOCYC: RXN-13077

3. 4-(methylamino)-1-(pyridin-3-yl)butan-1-one:oxygen oxidoreductase (methylamine releasing), EC 1.4.3.24
   pseudooxynicotine + oxygen + H2O => 4-oxo-4-(pyridin-3-yl)butanal + methylamine + hydrogen peroxide  (CCO-CYTOSOL)
   Note: BIOCYC: RXN-13088

4. 3-succinoylsemialdehyde-pyridine dehydrogenase, EC 1.2.1.83
   4-oxo-4-(pyridin-3-yl)butanal + NADP+ + H2O => 4-oxo-4-(3-pyridyl)-butanoate + NADPH + 2 H+  (CCO-CYTOSOL)
   Note: BIOCYC: RXN-13089

5. RXN-13082, EC 1.5.99.-
   4-oxo-4-(3-pyridyl)-butanoate + an oxidized electron acceptor + H2O => 6-hydroxy-3-succinoyl-pyridine + a reduced electron acceptor  (CCO-CYTOSOL)
   Note: BIOCYC: RXN-13082

6. 6-hydroxy-3-succinoyl-pyridine 3-monooxygenase, EC 1.14.13.163
   6-hydroxy-3-succinoyl-pyridine + 2 NADH + oxygen + 2 H+ => 2,5-dihydroxypyridine + succinate semialdehyde + 2 NAD+ + H2O  (CCO-CYTOSOL)
   Note: BIOCYC: RXN-13081

Subsystem: nicotine degradation II (pyrrolidine pathway)